One subsystem of SRR9219842.asm1 (Gibbons-Lab/2021_microbiome_course_data), a genome-scale metabolic model of an organism or community that the file does not name: 8 reactions and 15 genes.
The model file names no subsystems; reactions are grouped by the subsystem or pathway that their identifiers have in BiGG, VMH, KEGG or MetaCyc, so a group may be only a fragment of its pathway.

1. Acyl-CoA dehydrogenase (butanoyl-CoA), EC 1.3.1.44, 1.3.1.9, 1.3.99.2
   Crotonoyl-CoA + H+ + NADH → Butanoyl-CoA + NAD+  (cytosol)
   Genes: k141_238_97

2. Acyl-CoA dehydrogenase (hexanoyl-CoA), EC 1.3.1.44
   H+ + Trans-Hex-2-enoyl-CoA + NADH ⇌ Hexanoyl-CoA (n-C6:0CoA) + NAD+  (cytosol)
   Genes: k141_238_97 or k141_363_5

3. Acyl-CoA dehydrogenase (octanoyl-CoA), EC 1.3.99.3
   NAD+ + Octanoyl-CoA (n-C8:0CoA) ⇌ H+ + NADH + Trans-Oct-2-enoyl-CoA  (cytosol)
   Genes: k141_238_97 or k141_363_5

4. Fatty acid  CoA ligase  tetradecanoate
   ATP + CoA + Tetradecanoate (n-C14:0) → AMP + Diphosphate + Tetradecanoyl-CoA (n-C14:0CoA)  (cytosol)
   Genes: k141_1025_1 or k141_1136_95 or k141_1180_1 or k141_1273_3 or k141_1293_2 or k141_677_2 or k141_703_109 or k141_75_1 or k141_796_1

5. Acyl-CoA dehydrogenase (tetradecanoyl-CoA), EC 1.3.99.3
   NAD+ + Tetradecanoyl-CoA (n-C14:0CoA) ⇌ H+ + NADH + Trans-Tetradec-2-enoyl-CoA  (cytosol)
   Genes: k141_238_97 or k141_363_5

6. 3 hydroxyacyl CoA dehydratase  3 hydroxybutanoyl CoA
   (S)-3-Hydroxybutanoyl-CoA ⇌ (R)-3-Hydroxybutyryl-CoA  (cytosol)
   Genes: k141_652_82 or k141_703_88

7. R hydroxy acyl CoA thioesterase  C40
   (R)-3-Hydroxybutyryl-CoA + H2O → (R)-3-Hydroxybutanoate + CoA + H+  (cytosol)
   Genes: k141_745_64

8. HBCH
   (S)-3-Hydroxybutanoyl-CoA + 4 H+ → Crotonyl-CoA + H2O  (cytosol)
   Genes: k141_13_7

Genes: k141_238_97, k141_363_5, k141_1025_1, k141_1136_95, k141_1180_1, k141_1273_3, k141_1293_2, k141_677_2, k141_703_109, k141_75_1, k141_796_1, k141_652_82, k141_703_88, k141_13_7, k141_745_64

Subsystem: Fatty Acid Degradation